2-Oxocarboxylic acid metabolism - Clostridium acetobutylicum DSM 1731
KEGG pathway cae01210
Organism: Clostridium acetobutylicum DSM 1731 (Prokaryotes > Bacteria > Clostridia > Clostridium)
Projected from a reference pathway through KEGG orthologs, so not all of it need apply to this organism.
Class: Pathway map

2-Oxocarboxylic acids, also called 2-oxo acids and alpha-keto acids, are the most elementary set of metabolites that includes pyruvate (2-oxopropanoate), 2-oxobutanoate, oxaloacetate (2-oxosuccinate) and 2-oxoglutarate. This diagram illustrates the architecture of chain extension and modification reaction modules for 2-oxocarboxylic acids. The chain extension module RM001 is a tricarboxylic pathway where acetyl-CoA derived carbon is used to extend the chain length by one. The chain modification modules RM002 (including RM032) and RM033, together with a reductive amination step (RC00006 or RC00036), generate basic and branched-chain amino acids, respectively. The modification module RM030 is used in the biosynthesis of glucosinolates, a class of plant secondary metabolites, for conversion to oxime followed by addition of thio-glucose moiety. Furthermore, the chain extension from 2-oxoadipate to 2-oxosuberate is followed by coenzyme B biosynthesis in methonogenic archaea.

## Valine/isoleucine biosynthesis, pyruvate => valine / 2-oxobutanoate => isoleucine (module M00019, complete in this genome)
(1) Pyruvate => (S)-2-Acetolactate. (S)-2-Acetolactate + CO2 <=> 2 Pyruvate (R00226, EC 2.2.1.6). Catalysed by acetolactate synthase I/II/III large subunit: ilvB (SMB_G3205), alsS (SMB_G3693); acetolactate synthase I/III small subunit: ilvH (SMB_G3212).
(2) (S)-2-Acetolactate <=> 3-Hydroxy-3-methyl-2-oxobutanoic acid (R05071, EC 1.1.1.86). Catalysed by ketol-acid reductoisomerase: ilvC (SMB_G0092).
(3) 3-Hydroxy-3-methyl-2-oxobutanoic acid => (R)-2,3-Dihydroxy-3-methylbutanoate. (R)-2,3-Dihydroxy-3-methylbutanoate + NADP+ <=> 3-Hydroxy-3-methyl-2-oxobutanoic acid + NADPH + H+ (R04440, EC 1.1.1.86). Catalysed by ketol-acid reductoisomerase: ilvC.
- Alternative to steps 2-3: (S)-2-Acetolactate => (R)-2,3-Dihydroxy-3-methylbutanoate. (R)-2,3-Dihydroxy-3-methylbutanoate + NADP+ <=> (S)-2-Acetolactate + NADPH + H+ (R04439, EC 1.1.1.86). Catalysed by ketol-acid reductoisomerase: ilvC.
(4) (R)-2,3-Dihydroxy-3-methylbutanoate => 3-Methyl-2-oxobutanoic acid. (R)-2,3-Dihydroxy-3-methylbutanoate <=> 3-Methyl-2-oxobutanoic acid + H2O (R04441, EC 4.2.1.9). Catalysed by dihydroxy-acid dehydratase: ilvD (SMB_G3206), ilvD (SMB_G3645).
(5) 3-Methyl-2-oxobutanoic acid <=> L-Valine. L-Valine + 2-Oxoglutarate <=> 3-Methyl-2-oxobutanoic acid + L-Glutamate (R01214, EC 2.6.1.42). Catalysed by branched-chain amino acid aminotransferase: ilvE (SMB_G1504), SMB_G2259.
(6) New starting compound: 2-Oxobutanoate => (S)-2-Aceto-2-hydroxybutanoate. Pyruvate + 2-Oxobutanoate <=> (S)-2-Aceto-2-hydroxybutanoate + CO2 (R08648, EC 2.2.1.6). Catalysed by acetolactate synthase I/II/III large subunit: ilvB, alsS; acetolactate synthase I/III small subunit: ilvH.
(7) (S)-2-Aceto-2-hydroxybutanoate <=> (R)-3-Hydroxy-3-methyl-2-oxopentanoate (R05069, EC 1.1.1.86). Catalysed by ketol-acid reductoisomerase: ilvC.
(8) (R)-3-Hydroxy-3-methyl-2-oxopentanoate => (R)-2,3-Dihydroxy-3-methylpentanoate. (R)-2,3-Dihydroxy-3-methylpentanoate + NADP+ <=> (R)-3-Hydroxy-3-methyl-2-oxopentanoate + NADPH + H+ (R05068, EC 1.1.1.86). Catalysed by ketol-acid reductoisomerase: ilvC.
(9) (R)-2,3-Dihydroxy-3-methylpentanoate => (S)-3-Methyl-2-oxopentanoic acid. (R)-2,3-Dihydroxy-3-methylpentanoate <=> (S)-3-Methyl-2-oxopentanoic acid + H2O (R05070, EC 4.2.1.9). Catalysed by dihydroxy-acid dehydratase: ilvD.
(10) (S)-3-Methyl-2-oxopentanoic acid <=> L-Isoleucine. L-Isoleucine + 2-Oxoglutarate <=> (S)-3-Methyl-2-oxopentanoic acid + L-Glutamate (R02199, EC 2.6.1.42). Catalysed by branched-chain amino acid aminotransferase: ilvE, SMB_G2259.

## Ornithine biosynthesis, glutamate => ornithine (module M00028, complete in this genome)
(1) L-Glutamate => N-Acetyl-L-glutamate. Acetyl-CoA + L-Glutamate <=> CoA + N-Acetyl-L-glutamate (R00259, EC 2.3.1.1). Catalysed by glutamate N-acetyltransferase / amino-acid N-acetyltransferase: argJ (SMB_G2426), argJ2 (SMB_G3056).
(2) N-Acetyl-L-glutamate => N-Acetyl-L-glutamate 5-phosphate. ATP + N-Acetyl-L-glutamate <=> ADP + N-Acetyl-L-glutamate 5-phosphate (R02649, EC 2.7.2.8). Catalysed by acetylglutamate kinase: argB (SMB_G2424).
(3) N-Acetyl-L-glutamate 5-phosphate => N-Acetyl-L-glutamate 5-semialdehyde. N-Acetyl-L-glutamate 5-semialdehyde + Orthophosphate + NADP+ <=> N-Acetyl-L-glutamate 5-phosphate + NADPH + H+ (R03443, EC 1.2.1.38). Catalysed by N-acetyl-gamma-glutamyl-phosphate reductase: argC (SMB_G2425).
(4) N-Acetyl-L-glutamate 5-semialdehyde => N-Acetylornithine. N-Acetylornithine + 2-Oxoglutarate <=> N-Acetyl-L-glutamate 5-semialdehyde + L-Glutamate (R02283, EC 2.6.1.11). Catalysed by acetylornithine/N-succinyldiaminopimelate aminotransferase: argD (SMB_G2423).
(5) N-Acetylornithine => L-Ornithine. N-Acetylornithine + L-Glutamate <=> L-Ornithine + N-Acetyl-L-glutamate (R02282, EC 2.3.1.35). Catalysed by glutamate N-acetyltransferase / amino-acid N-acetyltransferase: argJ, argJ2.

## Citrate cycle, first carbon oxidation, oxaloacetate => 2-oxoglutarate (module M00010, complete in this genome)
(1) Oxaloacetate + Acetyl-CoA => Citrate. Citrate + CoA <=> Acetyl-CoA + H2O + Oxaloacetate (R00351, EC 2.3.3.3). Catalysed by citrate (Re)-synthase: leuA1 (SMB_G0987).
(2) Citrate => Isocitrate. Citrate <=> cis-Aconitate + H2O (R01325, EC 4.2.1.3). Catalysed by aconitate hydratase A / 2-methylisocitrate dehydratase: leuC1 (SMB_G0988). Then: Isocitrate <=> cis-Aconitate + H2O (R01900, EC 4.2.1.3). Catalysed by aconitate hydratase A / 2-methylisocitrate dehydratase: leuC1. Alternatively: Citrate <=> Isocitrate (R01324, EC 4.2.1.3). Catalysed by aconitate hydratase A / 2-methylisocitrate dehydratase: leuC1.
(3) Isocitrate => 2-Oxoglutarate. Isocitrate + NAD+ <=> 2-Oxoglutarate + CO2 + NADH + H+ (R00709, EC 1.1.1.41). Catalysed by isocitrate dehydrogenase (NAD+): icd (SMB_G0989).

## Leucine biosynthesis, 2-oxoisovalerate => 2-oxoisocaproate (module M00432, complete in this genome)
(1) 3-Methyl-2-oxobutanoic acid + Acetyl-CoA => alpha-Isopropylmalate. alpha-Isopropylmalate + CoA <=> Acetyl-CoA + 3-Methyl-2-oxobutanoic acid + H2O (R01213, EC 2.3.3.13). Catalysed by 2-isopropylmalate synthase: leuA (SMB_G0278), SMB_G3210.
(2) alpha-Isopropylmalate => (2R,3S)-3-Isopropylmalate. alpha-Isopropylmalate <=> 2-Isopropylmaleate + H2O (R03968, EC 4.2.1.33). Catalysed by 3-isopropylmalate/(R)-2-methylmalate dehydratase large subunit: leuC (SMB_G3209); 3-isopropylmalate/(R)-2-methylmalate dehydratase small subunit: leuD (SMB_G3208). Then: (2R,3S)-3-Isopropylmalate <=> 2-Isopropylmaleate + H2O (R04001, EC 4.2.1.33). Catalysed by 3-isopropylmalate/(R)-2-methylmalate dehydratase large subunit: leuC; 3-isopropylmalate/(R)-2-methylmalate dehydratase small subunit: leuD.
(3) (2R,3S)-3-Isopropylmalate => 4-Methyl-2-oxopentanoate. (2R,3S)-3-Isopropylmalate + NAD+ <=> (2S)-2-Isopropyl-3-oxosuccinate + NADH + H+ (R04426, EC 1.1.1.85). Catalysed by 3-isopropylmalate dehydrogenase: leuB (SMB_G3207). Then: 4-Methyl-2-oxopentanoate + CO2 <=> (2S)-2-Isopropyl-3-oxosuccinate (R01652). Non-enzymatic.

## Isoleucine biosynthesis, pyruvate => 2-oxobutanoate (module M00535, partly present)
(1) Pyruvate => (R)-2-Methylmalate. Reaction R07399. No gene is listed for this step.
(2) (R)-2-Methylmalate => 2-Methylmaleate. (R)-2-Methylmalate <=> 2-Methylmaleate + H2O (R03896, EC 4.2.1.35). Catalysed by 3-isopropylmalate/(R)-2-methylmalate dehydratase large subunit: leuC; 3-isopropylmalate/(R)-2-methylmalate dehydratase small subunit: leuD.
(3) 2-Methylmaleate => D-erythro-3-Methylmalate. 2-Methylmaleate + H2O <=> D-erythro-3-Methylmalate (R03898, EC 4.2.1.35). Catalysed by 3-isopropylmalate/(R)-2-methylmalate dehydratase large subunit: leuC; 3-isopropylmalate/(R)-2-methylmalate dehydratase small subunit: leuD.
(4) D-erythro-3-Methylmalate => 2-Oxobutanoate. 2-Oxobutanoate + CO2 + NADH + H+ <=> D-erythro-3-Methylmalate + NAD+ (R00994, EC 1.1.1.85). Catalysed by 3-isopropylmalate dehydrogenase: leuB.

## Further reactions
- L-Aspartate => 4-Phospho-L-aspartate. ATP + L-Aspartate <=> ADP + 4-Phospho-L-aspartate (R00480, EC 2.7.2.4). Catalysed by aspartate kinase: SMB_G0284, dapG (SMB_G1835).
- 4-Phospho-L-aspartate => L-Aspartate 4-semialdehyde. L-Aspartate 4-semialdehyde + Orthophosphate + NADP+ <=> 4-Phospho-L-aspartate + NADPH + H+ (R02291, EC 1.2.1.11). Catalysed by aspartate-semialdehyde dehydrogenase: asd (SMB_G0022), asd (SMB_G0581).
- Links 2-Oxoglutarate + L-Phenylalanine and L-Glutamate + Phenylpyruvate. L-Phenylalanine + 2-Oxoglutarate <=> Phenylpyruvate + L-Glutamate (R00694, EC 2.6.1.1). Catalysed by aspartate aminotransferase: yfbQ (SMB_G1018), aspB (SMB_G1844); aspartate aminotransferase: yhdR (SMB_G2868).
- Links 2-Oxoglutarate + L-Tyrosine and L-Glutamate + 3-(4-Hydroxyphenyl)pyruvate. L-Tyrosine + 2-Oxoglutarate <=> 3-(4-Hydroxyphenyl)pyruvate + L-Glutamate (R00734, EC 2.6.1.1). Catalysed by aspartate aminotransferase: yfbQ, aspB; aspartate aminotransferase: yhdR.
- 2-Oxoglutarate => Succinyl-CoA. 2 Reduced ferredoxin + Succinyl-CoA + CO2 + 2 H+ <=> 2 Oxidized ferredoxin + 2-Oxoglutarate + CoA (R01197, EC 1.2.7.11, 1.2.7.3). Catalysed by 2-oxoglutarate/2-oxoacid ferredoxin oxidoreductase subunit alpha: korA (SMB_G2494); 2-oxoglutarate/2-oxoacid ferredoxin oxidoreductase subunit beta: SMB_G2493.
- Pyruvate => Acetyl-CoA. 2 Reduced ferredoxin + Acetyl-CoA + CO2 + 2 H+ <=> 2 Oxidized ferredoxin + Pyruvate + CoA (R01196, EC 1.2.7.1, 1.2.7.11). Catalysed by 2-oxoglutarate/2-oxoacid ferredoxin oxidoreductase subunit alpha: korA; 2-oxoglutarate/2-oxoacid ferredoxin oxidoreductase subunit beta: SMB_G2493; pyruvate-ferredoxin/flavodoxin oxidoreductase: nifJ (SMB_G2262), nifJ (SMB_G2534).
- Pyruvate => Acetyl-CoA. Pyruvate + CoA + Oxidized flavodoxin <=> Acetyl-CoA + CO2 + Reduced flavodoxin (R10866, EC 1.2.8.1). Catalysed by pyruvate-ferredoxin/flavodoxin oxidoreductase: nifJ.
- (S)-2-Acetolactate => (R)-Acetoin. (S)-2-Acetolactate <=> (R)-Acetoin + CO2 (R02948, EC 4.1.1.5). Catalysed by acetolactate decarboxylase: SMB_G3003.
- 2-Oxobutanoate <=> (S)-2-Aminobutanoate. (S)-2-Aminobutanoate + 2-Oxoglutarate <=> 2-Oxobutanoate + L-Glutamate (R10991, EC 2.6.1.42). Catalysed by branched-chain amino acid aminotransferase: ilvE, SMB_G2259.
- Oxaloacetate <=> L-Aspartate. L-Aspartate + 2-Oxoglutarate <=> Oxaloacetate + L-Glutamate (R00355, EC 2.6.1.1). Catalysed by aspartate aminotransferase: yfbQ, aspB; aspartate aminotransferase: yhdR.
- alpha-Isopropylmalate => (2R,3S)-3-Isopropylmalate. (2R,3S)-3-Isopropylmalate <=> alpha-Isopropylmalate (R10170, EC 4.2.1.33). Catalysed by 3-isopropylmalate/(R)-2-methylmalate dehydratase large subunit: leuC; 3-isopropylmalate/(R)-2-methylmalate dehydratase small subunit: leuD.
- (2R,3S)-3-Isopropylmalate => 4-Methyl-2-oxopentanoate. (2R,3S)-3-Isopropylmalate + NAD+ <=> 4-Methyl-2-oxopentanoate + CO2 + NADH + H+ (R10052, EC 1.1.1.85). Catalysed by 3-isopropylmalate dehydrogenase: leuB.
- 4-Methyl-2-oxopentanoate <=> L-Leucine. L-Leucine + 2-Oxoglutarate <=> 4-Methyl-2-oxopentanoate + L-Glutamate (R01090, EC 2.6.1.42). Catalysed by branched-chain amino acid aminotransferase: ilvE, SMB_G2259.
- 2-(2'-Methylthio)ethylmalic acid <=> 3-(2'-Methylthio)ethylmalic acid (R08620, EC 4.2.1.170). Catalysed by 3-isopropylmalate/(R)-2-methylmalate dehydratase large subunit: leuC.
- Links 2-Oxo-5-methylthiopentanoic acid and Homomethionine. 2-Oxo-5-methylthiopentanoic acid + L-Amino acid <=> Homomethionine + 2-Oxo acid (R08622, EC 2.6.1.-). Catalysed by branched-chain amino acid aminotransferase: ilvE, SMB_G2259.
- 2-(3'-Methylthio)propylmalic acid <=> 3-(3'-Methylthio)propylmalic acid (R08624, EC 4.2.1.170). Catalysed by 3-isopropylmalate/(R)-2-methylmalate dehydratase large subunit: leuC.
- Links 2-Oxo-6-methylthiohexanoic acid and Dihomomethionine. 2-Oxo-6-methylthiohexanoic acid + L-Amino acid <=> Dihomomethionine + 2-Oxo acid (R08626, EC 2.6.1.-). Catalysed by branched-chain amino acid aminotransferase: ilvE, SMB_G2259.
- 2-(4'-Methylthio)butylmalic acid <=> 3-(4'-Methylthio)butylmalic acid (R08628, EC 4.2.1.170). Catalysed by 3-isopropylmalate/(R)-2-methylmalate dehydratase large subunit: leuC.
- 2-(5'-Methylthio)pentylmalic acid <=> 3-(5'-Methylthio)pentylmalic acid (R08634, EC 4.2.1.170). Catalysed by 3-isopropylmalate/(R)-2-methylmalate dehydratase large subunit: leuC.
- 2-(6'-Methylthio)hexylmalic acid <=> 3-(6'-Methylthio)hexylmalic acid (R08641, EC 4.2.1.170). Catalysed by 3-isopropylmalate/(R)-2-methylmalate dehydratase large subunit: leuC.
- 2-(7'-Methylthio)heptylmalic acid <=> 3-(7'-Methylthio)heptylmalic acid (R08645, EC 4.2.1.170). Catalysed by 3-isopropylmalate/(R)-2-methylmalate dehydratase large subunit: leuC.

## Modules complete in this genome
- Valine/isoleucine biosynthesis, pyruvate => valine / 2-oxobutanoate => isoleucine (M00019)
- Ornithine biosynthesis, glutamate => ornithine (M00028)
- Citrate cycle, first carbon oxidation, oxaloacetate => 2-oxoglutarate (M00010)
- Leucine biosynthesis, 2-oxoisovalerate => 2-oxoisocaproate (M00432)
- Pyruvate oxidation, pyruvate => acetyl-CoA (M00307)
